Pentose phosphate pathway in Saccharophagus degradans (strain 2-40 / ATCC 43961 / DSM 17024)
Subsystem of Path2Models BMID000000141831, a genome-scale metabolic model of Saccharophagus degradans (strain 2-40 / ATCC 43961 / DSM 17024). It holds 21 reactions and 48 genes.
The model assigns no subsystems; reactions are grouped by the KEGG pathway of their KEGG reaction, so a group may be only a fragment of its pathway. Arrows are two-way because the pipeline did not curate directions.

1. D-fructose-1,6-bisphosphate D-glyceraldehyde-3-phosphate-lyase (glycerone-phosphate-forming) (MNXR2184_i), EC 4.1.2.13
   D-fructofuranose 1,6-bisphosphate(4-) ⇌ D-glyceraldehyde 3-phosphate + glycerone phosphate  (intracellular)
   Genes: fbaA or fbaA or MetaCyc_GI2M_1295_MONOMER or MetaCyc_GI2M_3329_MONOMER

2. 2-dehydro-3-deoxy-D-gluconate-6-phosphate D-glyceraldehyde-3-phosphate-lyase (MNXR1488_i), EC 4.1.2.-, 4.1.2.14
   pyruvate + D-glyceraldehyde 3-phosphate ⇌ 2-dehydro-3-deoxy-6-phosphonato-D-gluconate(3-)  (intracellular)
   Genes: eda or MetaCyc_GI2M_1403_MONOMER

3. ATP:2-dehydro-3-deoxy-D-gluconate 6-phosphotransferase (MNXR1485_i), EC 2.7.1.45
   H(+) + 2-dehydro-3-deoxy-6-phosphonato-D-gluconate(3-) + ADP ⇌ ATP + 2-dehydro-3-deoxy-D-gluconate  (intracellular)
   Genes: SDE_RS04960 or SDE_RS13905 or SDE_RS17170 or MetaCyc_GI2M_950_MONOMER or MetaCyc_GI2M_1287_MONOMER or MetaCyc_GI2M_2701_MONOMER or MetaCyc_GI2M_3330_MONOMER

4. 6-Phospho-D-gluconate hydro-lyase(2-dehydro-3-deoxy-6-phospho-D-gluconate-forming) (MNXR1874_i), EC 4.2.1.12
   H2O + 2-dehydro-3-deoxy-6-phosphonato-D-gluconate(3-) ⇌ 6-phosphonatooxy-D-gluconate  (intracellular)
   Genes: edd or MetaCyc_GI2M_1369_MONOMER or MetaCyc_GI2M_1402_MONOMER

5. 6-phospho-D-gluconate:NADP+ 2-oxidoreductase (decarboxylating) (MNXR2793_i), EC 1.1.1.-, 1.1.1.44
   CO(2) + D-ribulose 5-phosphate(2-) + NADPH ⇌ 6-phosphonatooxy-D-gluconate + NADP(+)  (intracellular)
   Genes: gnd or MetaCyc_GI2M_639_MONOMER

6. 6-Phospho-D-glucono-1,5-lactone lactonohydrolase (MNXR4190_i), EC 3.1.1.31
   H2O + 6-O-phosphono-D-glucono-1,5-lactone ⇌ H(+) + 6-phosphonatooxy-D-gluconate  (intracellular)
   Genes: SDE_RS07570 or MetaCyc_GI2M_1401_MONOMER

7. ATP:D-Gluconate 6-phosphotransferase (MNXR2794_i), EC 2.7.1.12
   H(+) + 6-phosphonatooxy-D-gluconate + ADP ⇌ ATP + D-gluconate  (intracellular)
   Genes: SDE_RS04755 or MetaCyc_GI2M_910_MONOMER

8. D-Glucono-1,5-lactone lactonohydrolase (MNXR5689_i), EC 3.1.1.17
   H2O + D-glucono-1,5-lactone ⇌ H(+) + D-gluconate  (intracellular)
   Genes: MetaCyc_GI2M_3262_MONOMER

9. D-glucose-6-phosphate:NADP+ 1-oxidoreductase (MNXR2456_i), EC 1.1.1.49
   H(+) + 6-O-phosphono-D-glucono-1,5-lactone + NADPH ⇌ NADP(+) + beta-D-glucose 6-phosphate(2-)  (intracellular)
   Genes: zwf or MetaCyc_GI2M_1368_MONOMER or MetaCyc_GI2M_1401_MONOMER

10. alpha-D-Glucose 6-phosphate ketol-isomerase (MNXR6501_i), EC 5.1.3.15, 5.3.1.9
   alpha-D-glucose 6-phosphate(2-) ⇌ beta-D-glucose 6-phosphate(2-)  (intracellular)
   Genes: pgi or SDE_RS07690

11. Sedoheptulose-7-phosphate:D-glyceraldehyde-3-phosphate glycolaldehyde transferase (MNXR56324_i), EC 2.2.1.1
   sedoheptulose 7-phosphate(2-) + D-glyceraldehyde 3-phosphate ⇌ D-xylulose 5-phosphate(2-) + D-ribose 5-phosphate  (intracellular)
   Genes: tkt or MetaCyc_GI2M_443_MONOMER or MetaCyc_GI2M_476_MONOMER

12. ATP:D-ribose-5-phosphate diphosphotransferase (MNXR55861_i), EC 2.7.6.1
   H(+) + AMP + 5-phosphoribosyl diphosphate ⇌ ATP + D-ribose 5-phosphate  (intracellular)
   Genes: SDE_RS17040 or MetaCyc_GI2M_3305_MONOMER

13. D-ribose-5-phosphate aldose-ketose-isomerase (MNXR55894_i), EC 5.3.1.20, 5.3.1.6
   D-ribulose 5-phosphate(2-) ⇌ D-ribose 5-phosphate  (intracellular)
   Genes: SDE_RS03285 or rpiA or MetaCyc_GI2M_3437_MONOMER

14. D-Ribose 1,5-phosphomutase (MNXR55844_i), EC 5.4.2.2, 5.4.2.7
   alpha-D-ribose 1-phosphate(2-) ⇌ D-ribose 5-phosphate  (intracellular)
   Genes: pgm or SDE_RS19205

15. D-Ribulose-5-phosphate 3-epimerase (MNXR4653_i), EC 5.1.3.1
   D-xylulose 5-phosphate(2-) ⇌ D-ribulose 5-phosphate(2-)  (intracellular)
   Genes: rpe or MetaCyc_GI2M_717_MONOMER or MetaCyc_GI2M_751_MONOMER

16. D-Fructose 6-phosphate:D-glyceraldehyde-3-phosphate glycolaldehyde transferase (MNXR35646_i), EC 2.2.1.1
   D-xylulose 5-phosphate(2-) + D-erythrose 4-phosphate(2-) ⇌ D-glyceraldehyde 3-phosphate + beta-D-fructofuranose 6-phosphate(2-)  (intracellular)
   Genes: tkt or MetaCyc_GI2M_443_MONOMER or MetaCyc_GI2M_476_MONOMER

17. sedoheptulose-7-phosphate:D-glyceraldehyde-3-phosphate glyceronetransferase (MNXR35645_i), EC 2.2.1.2
   D-erythrose 4-phosphate(2-) + beta-D-fructofuranose 6-phosphate(2-) ⇌ sedoheptulose 7-phosphate(2-) + D-glyceraldehyde 3-phosphate  (intracellular)
   Genes: tal or tal or MetaCyc_GI2M_780_MONOMER or MetaCyc_GI2M_1507_MONOMER

18. ATP:D-fructose-6-phosphate 1-phosphotransferase (MNXR39694_i), EC 2.7.1.11
   H(+) + D-fructofuranose 1,6-bisphosphate(4-) + ADP ⇌ ATP + beta-D-fructofuranose 6-phosphate(2-)  (intracellular)
   Genes: SDE_RS04940 or SDE_RS06700 or SDE_RS17160 or MetaCyc_GI2M_946_MONOMER

19. D-Fructose-1,6-bisphosphate 1-phosphohydrolase (MNXR39683_i), EC 3.1.3.11
   H2O + D-fructofuranose 1,6-bisphosphate(4-) ⇌ beta-D-fructofuranose 6-phosphate(2-) + phosphate  (intracellular)
   Genes: SDE_RS06700 or SDE_RS17160 or SDE_RS04940 or MetaCyc_GI2M_1296_MONOMER

20. alpha-D-Glucose 6-phosphate ketol-isomerase (MNXR35757_i), EC 5.3.1.9
   beta-D-fructofuranose 6-phosphate(2-) ⇌ alpha-D-glucose 6-phosphate(2-)  (intracellular)
   Genes: pgi or MetaCyc_GI2M_1017_MONOMER

21. ADP:D-fructose-6-phosphate 1-phosphotransferase (MNXR39702_i), EC 2.7.1.146
   H(+) + AMP + D-fructofuranose 1,6-bisphosphate(4-) ⇌ ADP + beta-D-fructofuranose 6-phosphate(2-)  (intracellular)
   Genes: SDE_RS04940 or SDE_RS06700 or SDE_RS17160